Sulfur metabolism in Porphyromonas gingivalis AJW4
Subsystem of 1403336.3 (emmamglass/PATHGENN), a genome-scale metabolic model of Porphyromonas gingivalis AJW4. It holds 4 reactions and 2 genes.
The model file names no subsystems; reactions are grouped by the subsystem or pathway that their identifiers have in BiGG, VMH, KEGG or MetaCyc, so a group may be only a fragment of its pathway.
Gene identifiers with a prefix, such as pam:PANA_1376, appear to be sequence matches in KEGG and can belong to other species.

1. alkanesulfonate, reduced-FMN:oxygen oxidoreductase, EC 1.14.14.5
   Alkanesulfonate + O2 + FMNH2 <=> RCHO + H2O + FMN + Sulfite  (cytosol)
   Genes: pam:PANA_1376

2. 3'-Phospho-5'-Adenylyl Sulfate 3'-Phosphohydrolase, EC 3.1.3.7
   3-phosphoadenylylsulfate + H2O => APS + Phosphate  (cytosol)
   Genes: pgn:PGN_1187

3. Methanethiol:oxygen oxidoreductase, EC 1.8.3.4
   H2O + O2 + MTTL => Formaldehyde + H2O2 + H+ + H2S  (cytosol)

4. L-Homocysteine Hydrogen-Sulfide-Lyase (Deaminating; 2-Oxobutanoate-Forming), EC 4.4.1.2
   H2O + Homocysteine => NH3 + H+ + 2-Oxobutyrate + H2S  (cytosol)